Sphingolipid metabolism in Homo sapiens (part 2 of 2)
Subsystem of ecModel_batch (SysBioChalmers/EnzymeConstrained_humanModels), a genome-scale metabolic model of Homo sapiens. It holds 317 reactions and 134 genes.

176. (No1)
   CMP-N-acetylneuraminate [Golgi apparatus] + GT1b [Golgi apparatus] + 0.00047081 prot_Q969X2 [extracellular] => CMP [Golgi apparatus] + GQ1balpha [Golgi apparatus] + H+ [Golgi apparatus]
   Genes: ST6GALNAC6

177. (No1)
   CMP-N-acetylneuraminate [Golgi apparatus] + GT1b [Golgi apparatus] + 0.00047081 prot_O15466 [extracellular] => CMP [Golgi apparatus] + GQ1b [Golgi apparatus] + H+ [Golgi apparatus]
   Genes: ST8SIA5

178. (No2)
   0.00047081 prot_Q11206 [extracellular] + pmet_HMR_8189 [Golgi apparatus] => CMP [Golgi apparatus] + GT1b [Golgi apparatus] + H+ [Golgi apparatus]
   Genes: ST3GAL4

179. (No3)
   8.6806e-06 prot_Q16842 [extracellular] + pmet_HMR_8189 [Golgi apparatus] => CMP [Golgi apparatus] + GT1b [Golgi apparatus] + H+ [Golgi apparatus]
   Genes: ST3GAL2

180. (No1)
   GM3 [Golgi apparatus] + UDP-N-acetyl-D-galactosamine [Golgi apparatus] + 3.0418e-08 prot_Q00973 [extracellular] => GM2 [Golgi apparatus] + H+ [Golgi apparatus] + UDP [Golgi apparatus]
   Genes: B4GALNT1

181. (No1)
   GM2 [Golgi apparatus] + UDP-galactose [Golgi apparatus] + 5.4616e-08 prot_O96024 [extracellular] => GM1 [Golgi apparatus] + H+ [Golgi apparatus] + UDP [Golgi apparatus]
   Genes: B3GALT4

182. (arm)
   CMP-N-acetylneuraminate + GM1 => pmet_HMR_8188  (Golgi apparatus)
   Genes: ST3GAL1 or ST3GAL4 or ST3GAL2

183. (No1)
   8.6806e-06 prot_Q11201 [extracellular] + pmet_HMR_8188 [Golgi apparatus] => CMP [Golgi apparatus] + GD1a [Golgi apparatus] + H+ [Golgi apparatus]
   Genes: ST3GAL1

184. (No1)
   CMP-N-acetylneuraminate [Golgi apparatus] + GD1a [Golgi apparatus] + 0.00047081 prot_Q969X2 [extracellular] => CMP [Golgi apparatus] + GT1aalpha [Golgi apparatus] + H+ [Golgi apparatus]
   Genes: ST6GALNAC6

185. (No1)
   CMP-N-acetylneuraminate [Golgi apparatus] + GD1a [Golgi apparatus] + 0.00047081 prot_O15466 [extracellular] => CMP [Golgi apparatus] + GT1a [Golgi apparatus] + H+ [Golgi apparatus]
   Genes: ST8SIA5

186. (No2)
   0.00047081 prot_Q11206 [extracellular] + pmet_HMR_8188 [Golgi apparatus] => CMP [Golgi apparatus] + GD1a [Golgi apparatus] + H+ [Golgi apparatus]
   Genes: ST3GAL4

187. (No3)
   8.6806e-06 prot_Q16842 [extracellular] + pmet_HMR_8188 [Golgi apparatus] => CMP [Golgi apparatus] + GD1a [Golgi apparatus] + H+ [Golgi apparatus]
   Genes: ST3GAL2

188. (No1)
   alpha-GalNAc-globoside [lysosome] + H+ [lysosome] + UDP [lysosome] + 1.7042e-05 prot_P17050 [extracellular] => globoside [lysosome] + UDP-N-acetyl-D-galactosamine [lysosome]
   Genes: NAGA

189. (No1)
   H2O [lysosome] + LacCer pool [lysosome] + 1.6276e-06 prot_P09848 [extracellular] + 1.6276e-06 prot_P16278 [extracellular] + 1.6276e-06 prot_Q6UWU2 [extracellular] + 1.6276e-06 prot_Q6ZT21 [extracellular] => galactose [lysosome] + glucosylceramide pool [lysosome]
   Genes: LCT and GLB1L and GLB1 and TMPPE

190. (No1)
   D-galactosyl-N-acylsphingosine [Golgi apparatus] + PAPS [Golgi apparatus] + 0.0002572 prot_Q99999 [extracellular] => H+ [Golgi apparatus] + PAP [Golgi apparatus] + sulfatide galactocerebroside [Golgi apparatus]
   Genes: GAL3ST1

191. (No1)
   H2O [lysosome] + sulfatide galactocerebroside [lysosome] + 1.6534e-05 prot_P15289 [extracellular] => D-galactosyl-N-acylsphingosine [lysosome] + H+ [lysosome] + sulfate [lysosome]
   Genes: ARSA

192. (No1)
   D-galactosyl-N-acylsphingosine [lysosome] + H2O [lysosome] + 0.00018275 prot_P54803 [extracellular] => ceramide pool [lysosome] + galactose [lysosome]
   Genes: GALC

193. N-Acylsphingosine Amidohydrolase, EC 3.5.1.23
   ceramide pool + H2O => sphingosine + R Total  (lysosome)
   Genes: ASAH1 Closed in the default model.

194. (No1)
   ceramide pool [lysosome] + H2O [lysosome] + 3.0466e-05 prot_Q13510 [extracellular] => sphingosine [lysosome] + fatty acid pool [lysosome]
   Genes: ASAH1

195. (No1)
   digalactosylceramide [Golgi apparatus] + PAPS [Golgi apparatus] + 0.0002572 prot_Q99999 [extracellular] => digalactosylceramidesulfate [Golgi apparatus] + H+ [Golgi apparatus] + PAP [Golgi apparatus]
   Genes: GAL3ST1

196. (No1)
   digalactosylceramide [lysosome] + H2O [lysosome] + 2.7778e-11 prot_P06280 [extracellular] => D-galactosyl-N-acylsphingosine [lysosome] + galactose [lysosome]
   Genes: GLA

197. (No1)
   H2O [endoplasmic reticulum] + sphinganine-1-phosphate [endoplasmic reticulum] + 2.8607e-07 prot_Q9BX95 [extracellular] => Pi [endoplasmic reticulum] + sphinganine [endoplasmic reticulum]
   Genes: SGPP1

198. (No1)
   H2O [endoplasmic reticulum] + sphingosine-1-phosphate [endoplasmic reticulum] + 2.8607e-07 prot_Q9BX95 [extracellular] => Pi [endoplasmic reticulum] + sphingosine [endoplasmic reticulum]
   Genes: SGPP1

199. (No1)
   sphinganine-1-phosphate [endoplasmic reticulum] + 4.6529e-06 prot_O95470 [extracellular] => ethanolamine-phosphate [endoplasmic reticulum] + hexadecanal [endoplasmic reticulum]
   Genes: SGPL1

200. (No1)
   H2O [endoplasmic reticulum] + sphingosine-1-phosphate [endoplasmic reticulum] + 4.6529e-06 prot_O95470 [extracellular] => ethanolamine-phosphate [endoplasmic reticulum] + H+ [endoplasmic reticulum] + palmitate [endoplasmic reticulum]
   Genes: SGPL1

201. Beta-1, 4 N-Acetylgalactosaminyltransferase (No1)
   UDP-N-acetyl-D-galactosamine [Golgi apparatus] + Galactosyl Glucosyl Ceramide [Golgi apparatus] + 3.0418e-08 prot_Q00973 [extracellular] => GA2 [Golgi apparatus] + H+ [Golgi apparatus] + UDP [Golgi apparatus]
   Genes: B4GALNT1

202. Beta-Galactosidase, Lysosomal (arm)
   H2O + Ganglioside Gm1 => pmet_BGAL1l  (lysosome)
   Genes: CTSA or GALNS or GLB1 or GM2A or PSAP or NEU1

203. Beta-Galactosidase, Lysosomal (No1)
   1.5632e-07 prot_P10619 [extracellular] + pmet_BGAL1l [lysosome] => galactose [lysosome] + GM2 [lysosome]
   Genes: CTSA

204. Hexosaminidase A, Lysosomal (No1)
   GM2 [lysosome] + H2O [lysosome] + 2.0032e-07 prot_P07686 [extracellular] + 2.0032e-07 prot_P06865 [extracellular] + 2.0032e-07 prot_P17900 [extracellular] => GM3 [lysosome] + N-acetylgalactosamine [lysosome]
   Genes: HEXB and GM2A and HEXA

205. Sialidase, Lysosomal (Neu1) (No1)
   GM3 [lysosome] + H2O [lysosome] + 1.5632e-07 prot_P16278 [extracellular] + 1.5632e-07 prot_P10619 [extracellular] + 1.5632e-07 prot_Q99519 [extracellular] + 1.5632e-07 prot_P34059 [extracellular] => N-acetylneuraminate [lysosome] + Galactosyl Glucosyl Ceramide [lysosome]
   Genes: CTSA and GALNS and GLB1 and NEU1

206. Beta-Galactosidase, Lysosomal (No2)
   5.1824e-05 prot_P34059 [extracellular] + pmet_BGAL1l [lysosome] => galactose [lysosome] + GM2 [lysosome]
   Genes: GALNS

207. Beta-Galactosidase, Lysosomal (No3)
   1.9069e-06 prot_P16278 [extracellular] + pmet_BGAL1l [lysosome] => galactose [lysosome] + GM2 [lysosome]
   Genes: GLB1

208. Beta-Galactosidase, Lysosomal (No4)
   pmet_BGAL1l [lysosome] + 1.5632e-07 prot_P17900 [extracellular] => galactose [lysosome] + GM2 [lysosome]
   Genes: GM2A

209. Beta-Galactosidase, Lysosomal (No5)
   pmet_BGAL1l [lysosome] + 1.5632e-07 prot_P07602 [extracellular] => galactose [lysosome] + GM2 [lysosome]
   Genes: PSAP

210. Beta-Galactosidase, Lysosomal (No6)
   1.2077e-05 prot_Q99519 [extracellular] + pmet_BGAL1l [lysosome] => galactose [lysosome] + GM2 [lysosome]
   Genes: NEU1

211. Beta-Galactosidase, Lysosomal (arm)
   H2O + GA1 => pmet_BGAL2l  (lysosome)
   Genes: CTSA or GALNS or GLB1 or GM2A or PSAP or NEU1

212. Beta-Galactosidase, Lysosomal (No1)
   1.5632e-07 prot_P10619 [extracellular] + pmet_BGAL2l [lysosome] => galactose [lysosome] + GA2 [lysosome]
   Genes: CTSA

213. Hexosaminidase A;Lysosomal Or Hexosaminidase B;Lysosomal (arm)
   H2O + GA2 => pmet_HEXAHBl  (lysosome)
   Genes: (HEXB and GM2A and HEXA) or (HEXB and GM2A)

214. Hexosaminidase A;Lysosomal Or Hexosaminidase B;Lysosomal (No1)
   2.0032e-07 prot_P07686 [extracellular] + 2.0032e-07 prot_P06865 [extracellular] + 2.0032e-07 prot_P17900 [extracellular] + pmet_HEXAHBl [lysosome] => N-acetylgalactosamine [lysosome] + Galactosyl Glucosyl Ceramide [lysosome]
   Genes: HEXB and GM2A and HEXA

215. Hexosaminidase A;Lysosomal Or Hexosaminidase B;Lysosomal (No2)
   2.0032e-07 prot_P07686 [extracellular] + 2.0032e-07 prot_P17900 [extracellular] + pmet_HEXAHBl [lysosome] => N-acetylgalactosamine [lysosome] + Galactosyl Glucosyl Ceramide [lysosome]
   Genes: HEXB and GM2A

216. Beta-Galactosidase, Lysosomal (No2)
   5.1824e-05 prot_P34059 [extracellular] + pmet_BGAL2l [lysosome] => galactose [lysosome] + GA2 [lysosome]
   Genes: GALNS

217. Beta-Galactosidase, Lysosomal (No3)
   1.9069e-06 prot_P16278 [extracellular] + pmet_BGAL2l [lysosome] => galactose [lysosome] + GA2 [lysosome]
   Genes: GLB1

218. Beta-Galactosidase, Lysosomal (No4)
   1.5632e-07 prot_P17900 [extracellular] + pmet_BGAL2l [lysosome] => galactose [lysosome] + GA2 [lysosome]
   Genes: GM2A

219. Beta-Galactosidase, Lysosomal (No5)
   1.5632e-07 prot_P07602 [extracellular] + pmet_BGAL2l [lysosome] => galactose [lysosome] + GA2 [lysosome]
   Genes: PSAP

220. Beta-Galactosidase, Lysosomal (No6)
   1.2077e-05 prot_Q99519 [extracellular] + pmet_BGAL2l [lysosome] => galactose [lysosome] + GA2 [lysosome]
   Genes: NEU1

221. Beta-Galactosidase, Lysosomal (No1)
   H2O [lysosome] + GD1b [lysosome] + 1.9069e-06 prot_P16278 [extracellular] => galactose [lysosome] + GD2 [lysosome]
   Genes: GLB1

222. Hexosaminidase A, Lysosomal (No1)
   H2O [lysosome] + GD2 [lysosome] + 2.0032e-07 prot_P07686 [extracellular] + 2.0032e-07 prot_P06865 [extracellular] => N-acetylgalactosamine [lysosome] + GD3 [lysosome]
   Genes: HEXB and HEXA

223. Beta-Galactosidase Lysosomal (No1)
   H2O [lysosome] + GM1alpha [lysosome] + 1.9069e-06 prot_P16278 [extracellular] => galactose [lysosome] + GM2alpha [lysosome]
   Genes: GLB1

224. Alpha-Galactosidase, Lysosomal (No1)
   globotriaosylceramide [lysosome] + H2O [lysosome] + 2.7778e-11 prot_P06280 [extracellular] + 2.7778e-11 prot_P07602 [extracellular] => galactose [lysosome] + Galactosyl Glucosyl Ceramide [lysosome]
   Genes: GLA and PSAP

225. Sialidase, Cytosol (Neu2) (No1)
   GD1a [cytosol] + H2O [cytosol] + 1.2077e-05 prot_Q9Y3R4 [extracellular] => N-acetylneuraminate [cytosol] + Ganglioside Gm1 [cytosol]
   Genes: NEU2

226. Sialidase, Cytosol (Neu2) (No1)
   H2O [cytosol] + Ganglioside Gm1 [cytosol] + 1.2077e-05 prot_Q9Y3R4 [extracellular] => GA1 [cytosol] + N-acetylneuraminate [cytosol]
   Genes: NEU2

227. Sialidase, Cytosol (Neu2) (No1)
   GD1b [cytosol] + H2O [cytosol] + 1.2077e-05 prot_Q9Y3R4 [extracellular] => N-acetylneuraminate [cytosol] + Ganglioside Gm1 [cytosol]
   Genes: NEU2

228. Sialidase, Plasma Membrane (Neu3) (No1)
   H2O + GD1a + 1.2077e-05 prot_Q9UQ49 => N-acetylneuraminate + Ganglioside Gm1  (extracellular)
   Genes: NEU3

229. Sialidase, Plasma Membrane (Neu3) (No1)
   GQ1b + H2O + 1.2077e-05 prot_Q9UQ49 => N-acetylneuraminate + GT1b  (extracellular)
   Genes: NEU3

230. Sialidase, Plasma Membrane (Neu3) (No1)
   H2O + GT1b + 1.2077e-05 prot_Q9UQ49 => N-acetylneuraminate + GD1b  (extracellular)
   Genes: NEU3

231. Sialidase, Plasma Membrane (Neu3) (No1)
   H2O + GD1b + 1.2077e-05 prot_Q9UQ49 => N-acetylneuraminate + Ganglioside Gm1  (extracellular)
   Genes: NEU3

232. Sialidase, Plasma Membrane (Neu3) (No1)
   H2O + GD2 + 1.2077e-05 prot_Q9UQ49 => GM2 + N-acetylneuraminate  (extracellular)
   Genes: NEU3

233. Hexosaminidase A, Plasma Membrane (No1)
   H2O + GM2 + 2.0032e-07 prot_P07686 + 2.0032e-07 prot_P06865 + 2.0032e-07 prot_P17900 => N-acetylgalactosamine + GM3  (extracellular)
   Genes: HEXB and GM2A and HEXA

234. Sialidase, Plasma Membrane (Neu3) (No1)
   H2O + GM3 + 1.2077e-05 prot_Q9UQ49 => N-acetylneuraminate + Galactosyl Glucosyl Ceramide  (extracellular)
   Genes: NEU3

235. Beta-Galactosidase, Plasma Membrane (No1)
   H2O + Galactosyl Glucosyl Ceramide + 1.9069e-06 prot_P16278 => galactose + glucosylceramide pool  (extracellular)
   Genes: GLB1

236. (arm)
   galactose + glucosylceramide pool => pmet_HMR_0766  (extracellular)
   Genes: LCT or GLB1L or GLB1

237. (No1)
   1.6276e-06 prot_P09848 + pmet_HMR_0766 => H2O + LacCer pool  (extracellular)
   Genes: LCT

238. (No2)
   6.2704e-07 prot_Q6UWU2 + pmet_HMR_0766 => H2O + LacCer pool  (extracellular)
   Genes: GLB1L

239. (No3)
   1.9069e-06 prot_P16278 + pmet_HMR_0766 => H2O + LacCer pool  (extracellular)
   Genes: GLB1

240. Beta-Glucosidase, Plasma Membrane (Gba2) (No1)
   glucosylceramide pool + H2O + 7.9365e-06 prot_Q9HCG7 => glucose + ceramide pool  (extracellular)
   Genes: GBA2

241. Alpha-N-Acetylneuraminate Alpha-2, 8-Sialyltransferase (No1)
   GM3 + CMP-N-acetylneuraminate + 0.00047081 prot_Q92187 => CMP + H+ + GD3  (extracellular)
   Genes: ST8SIA4

242. Sialidase, Plasma Membrane (Neu3) (No1)
   H2O + GD3 + 1.2077e-05 prot_Q9UQ49 => N-acetylneuraminate + GM3  (extracellular)
   Genes: NEU3

243. Sialidase, Nucleus (Neu3 Or Neu1) (arm)
   H2O + GD1a => pmet_NEU38n  (nucleus)
   Genes: NEU3 or NEU1

244. Sialidase, Nucleus (Neu3 Or Neu1) (No1)
   1.2077e-05 prot_Q9UQ49 [extracellular] + pmet_NEU38n [nucleus] => N-acetylneuraminate [nucleus] + Ganglioside Gm1 [nucleus]
   Genes: NEU3

245. Sialidase, Nucleus (Neu3 Or Neu1) (No2)
   1.2077e-05 prot_Q99519 [extracellular] + pmet_NEU38n [nucleus] => N-acetylneuraminate [nucleus] + Ganglioside Gm1 [nucleus]
   Genes: NEU1

246. Sphingosine Kinase 1 (No1)
   ATP [cytosol] + Phytosphingosine [cytosol] + 0.0065053 prot_Q9NYA1 [extracellular] => ADP [cytosol] + H+ [cytosol] + Phytosphingosine-1-Phosphate [cytosol]
   Genes: SPHK1

247. Sphingosine-1-Phosphate Lyase 1 (Phytosphingosine-1-Phosphate, Cytosol)
   Phytosphingosine-1-Phosphate => ethanolamine-phosphate + 2-Hydroxyhexadecanal  (cytosol)

248. Sphingosine Kinase 2 (No1)
   ATP [nucleus] + sphingosine [nucleus] + 0.0065053 prot_Q9NRA0 [extracellular] => ADP [nucleus] + H+ [nucleus] + sphingosine-1-phosphate [nucleus]
   Genes: SPHK2

249. Sphingosine Kinase 2 (No1)
   ATP [nucleus] + sphinganine [nucleus] + 0.0065053 prot_Q9NRA0 [extracellular] => ADP [nucleus] + H+ [nucleus] + sphinganine-1-phosphate [nucleus]
   Genes: SPHK2

250. Ceramide Cholinephosphotransferase, EC 2.7.8.3
   CDP-choline + ceramide pool => CMP + H+ + SM pool  (endoplasmic reticulum)

251. (reversible), EC 2.7.8.3
   CMP + H+ + SM pool => CDP-choline + ceramide pool  (endoplasmic reticulum)

252. Alkaline Ceramidase 1 (Acer1) Or Alkaline Ceramidase 3 (Acer3)
   ceramide pool + H2O => sphingosine + R Total  (endoplasmic reticulum)
   Genes: ACER3 or ACER1 Closed in the default model.

253. (No1)
   ceramide pool [endoplasmic reticulum] + UDP-glucose [endoplasmic reticulum] + 0.10322 prot_Q16739 [extracellular] => glucosylceramide pool [endoplasmic reticulum] + H+ [endoplasmic reticulum] + UDP [endoplasmic reticulum]
   Genes: UGCG

254. (arm)
   glucosylceramide pool + UDP-galactose => pmet_HMR_0765  (endoplasmic reticulum)
   Genes: GLT8D1 or B4GALT7 or PIGV or PIGB or POMGNT1 or B4GALT1 or UGGT2 or GALNTL5 or GALNT7 or B4GALT2 or A4GNT or B4GALT6 or PIGZ or GLT8D2 or B4GALT4 or GCNT7 or STT3A or UGGT1 or B4GALNT3 or PIGM or OGT or GBGT1 or B3GNT7 or B4GALT5 or B4GALT3 or B3GALT2 or B3GALNT2 or POGLUT1 or STT3B or B4GALNT2 or MGAT5B or B3GNT2 or B3GALT1 or FUT9 or POFUT3 or QTGAL or B3GNT4 or B3GNT5 or B3GNT8 or B3GNT3 or FUT7 or B4GALNT4 or B3GALT5 or B3GLCT or ENSG00000189366 or FUT4 or POFUT4 or B3GNT6 or GLT6D1 or MGAT4D or B3GNT9 or ALG1L2

255. (No1)
   pmet_HMR_0765 [endoplasmic reticulum] + 5.4616e-08 prot_Q68CQ7 [extracellular] => H+ [endoplasmic reticulum] + LacCer pool [endoplasmic reticulum] + UDP [endoplasmic reticulum]
   Genes: GLT8D1

256. (No2)
   pmet_HMR_0765 [endoplasmic reticulum] + 5.4616e-08 prot_Q9UBV7 [extracellular] => H+ [endoplasmic reticulum] + LacCer pool [endoplasmic reticulum] + UDP [endoplasmic reticulum]
   Genes: B4GALT7

257. (No3)
   pmet_HMR_0765 [endoplasmic reticulum] + 5.4616e-08 prot_Q9NUD9 [extracellular] => H+ [endoplasmic reticulum] + LacCer pool [endoplasmic reticulum] + UDP [endoplasmic reticulum]
   Genes: PIGV

258. (No4)
   pmet_HMR_0765 [endoplasmic reticulum] + 5.4616e-08 prot_Q92521 [extracellular] => H+ [endoplasmic reticulum] + LacCer pool [endoplasmic reticulum] + UDP [endoplasmic reticulum]
   Genes: PIGB

259. (No5)
   pmet_HMR_0765 [endoplasmic reticulum] + 5.4616e-08 prot_Q8WZA1 [extracellular] => H+ [endoplasmic reticulum] + LacCer pool [endoplasmic reticulum] + UDP [endoplasmic reticulum]
   Genes: POMGNT1

260. (No6)
   5.4616e-08 prot_P15291 [extracellular] + pmet_HMR_0765 [endoplasmic reticulum] => H+ [endoplasmic reticulum] + LacCer pool [endoplasmic reticulum] + UDP [endoplasmic reticulum]
   Genes: B4GALT1

261. (No7)
   pmet_HMR_0765 [endoplasmic reticulum] + 5.4616e-08 prot_Q9NYU1 [extracellular] => H+ [endoplasmic reticulum] + LacCer pool [endoplasmic reticulum] + UDP [endoplasmic reticulum]
   Genes: UGGT2

262. (No8)
   5.4616e-08 prot_Q7Z4T8 [extracellular] + pmet_HMR_0765 [endoplasmic reticulum] => H+ [endoplasmic reticulum] + LacCer pool [endoplasmic reticulum] + UDP [endoplasmic reticulum]
   Genes: GALNTL5

263. (No9)
   5.4616e-08 prot_Q86SF2 [extracellular] + pmet_HMR_0765 [endoplasmic reticulum] => H+ [endoplasmic reticulum] + LacCer pool [endoplasmic reticulum] + UDP [endoplasmic reticulum]
   Genes: GALNT7

264. (No10)
   5.4616e-08 prot_O60909 [extracellular] + pmet_HMR_0765 [endoplasmic reticulum] => H+ [endoplasmic reticulum] + LacCer pool [endoplasmic reticulum] + UDP [endoplasmic reticulum]
   Genes: B4GALT2

265. (No11)
   5.4616e-08 prot_Q9UNA3 [extracellular] + pmet_HMR_0765 [endoplasmic reticulum] => H+ [endoplasmic reticulum] + LacCer pool [endoplasmic reticulum] + UDP [endoplasmic reticulum]
   Genes: A4GNT

266. (No12)
   pmet_HMR_0765 [endoplasmic reticulum] + 5.4616e-08 prot_Q9UBX8 [extracellular] => H+ [endoplasmic reticulum] + LacCer pool [endoplasmic reticulum] + UDP [endoplasmic reticulum]
   Genes: B4GALT6

267. (No13)
   pmet_HMR_0765 [endoplasmic reticulum] + 5.4616e-08 prot_Q86VD9 [extracellular] => H+ [endoplasmic reticulum] + LacCer pool [endoplasmic reticulum] + UDP [endoplasmic reticulum]
   Genes: PIGZ

268. (No14)
   pmet_HMR_0765 [endoplasmic reticulum] + 5.4616e-08 prot_Q9H1C3 [extracellular] => H+ [endoplasmic reticulum] + LacCer pool [endoplasmic reticulum] + UDP [endoplasmic reticulum]
   Genes: GLT8D2

269. (No15)
   pmet_HMR_0765 [endoplasmic reticulum] + 7.716e-05 prot_O60513 [extracellular] => H+ [endoplasmic reticulum] + LacCer pool [endoplasmic reticulum] + UDP [endoplasmic reticulum]
   Genes: B4GALT4

270. (No16)
   pmet_HMR_0765 [endoplasmic reticulum] + 5.4616e-08 prot_Q6ZNI0 [extracellular] => H+ [endoplasmic reticulum] + LacCer pool [endoplasmic reticulum] + UDP [endoplasmic reticulum]
   Genes: GCNT7

271. (No17)
   0.024172 prot_P46977 [extracellular] + pmet_HMR_0765 [endoplasmic reticulum] => H+ [endoplasmic reticulum] + LacCer pool [endoplasmic reticulum] + UDP [endoplasmic reticulum]
   Genes: STT3A

272. (No18)
   pmet_HMR_0765 [endoplasmic reticulum] + 5.4616e-08 prot_Q9NYU2 [extracellular] => H+ [endoplasmic reticulum] + LacCer pool [endoplasmic reticulum] + UDP [endoplasmic reticulum]
   Genes: UGGT1

273. (No19)
   pmet_HMR_0765 [endoplasmic reticulum] + 5.4616e-08 prot_Q6L9W6 [extracellular] => H+ [endoplasmic reticulum] + LacCer pool [endoplasmic reticulum] + UDP [endoplasmic reticulum]
   Genes: B4GALNT3

274. (No20)
   pmet_HMR_0765 [endoplasmic reticulum] + 5.4616e-08 prot_Q9H3S5 [extracellular] => H+ [endoplasmic reticulum] + LacCer pool [endoplasmic reticulum] + UDP [endoplasmic reticulum]
   Genes: PIGM

275. (No21)
   pmet_HMR_0765 [endoplasmic reticulum] + 0.00011201 prot_O15294 [extracellular] => H+ [endoplasmic reticulum] + LacCer pool [endoplasmic reticulum] + UDP [endoplasmic reticulum]
   Genes: OGT

276. (No22)
   pmet_HMR_0765 [endoplasmic reticulum] + 5.4616e-08 prot_Q8N5D6 [extracellular] => H+ [endoplasmic reticulum] + LacCer pool [endoplasmic reticulum] + UDP [endoplasmic reticulum]
   Genes: GBGT1

277. (No23)
   pmet_HMR_0765 [endoplasmic reticulum] + 5.4616e-08 prot_Q8NFL0 [extracellular] => H+ [endoplasmic reticulum] + LacCer pool [endoplasmic reticulum] + UDP [endoplasmic reticulum]
   Genes: B3GNT7

278. (No24)
   5.4616e-08 prot_O43286 [extracellular] + pmet_HMR_0765 [endoplasmic reticulum] => H+ [endoplasmic reticulum] + LacCer pool [endoplasmic reticulum] + UDP [endoplasmic reticulum]
   Genes: B4GALT5

279. (No25)
   5.4616e-08 prot_O60512 [extracellular] + pmet_HMR_0765 [endoplasmic reticulum] => H+ [endoplasmic reticulum] + LacCer pool [endoplasmic reticulum] + UDP [endoplasmic reticulum]
   Genes: B4GALT3

280. (No26)
   pmet_HMR_0765 [endoplasmic reticulum] + 5.4616e-08 prot_O43825 [extracellular] => H+ [endoplasmic reticulum] + LacCer pool [endoplasmic reticulum] + UDP [endoplasmic reticulum]
   Genes: B3GALT2

281. (No27)
   pmet_HMR_0765 [endoplasmic reticulum] + 5.4616e-08 prot_Q8NCR0 [extracellular] => H+ [endoplasmic reticulum] + LacCer pool [endoplasmic reticulum] + UDP [endoplasmic reticulum]
   Genes: B3GALNT2

282. (No28)
   pmet_HMR_0765 [endoplasmic reticulum] + 0.0076523 prot_Q8NBL1 [extracellular] => H+ [endoplasmic reticulum] + LacCer pool [endoplasmic reticulum] + UDP [endoplasmic reticulum]
   Genes: POGLUT1

283. (No29)
   0.024172 prot_Q8TCJ2 [extracellular] + pmet_HMR_0765 [endoplasmic reticulum] => H+ [endoplasmic reticulum] + LacCer pool [endoplasmic reticulum] + UDP [endoplasmic reticulum]
   Genes: STT3B

284. (No30)
   pmet_HMR_0765 [endoplasmic reticulum] + 5.4616e-08 prot_Q8NHY0 [extracellular] => H+ [endoplasmic reticulum] + LacCer pool [endoplasmic reticulum] + UDP [endoplasmic reticulum]
   Genes: B4GALNT2

285. (No31)
   pmet_HMR_0765 [endoplasmic reticulum] + 1.3774e-06 prot_Q3V5L5 [extracellular] => H+ [endoplasmic reticulum] + LacCer pool [endoplasmic reticulum] + UDP [endoplasmic reticulum]
   Genes: MGAT5B

286. (No32)
   pmet_HMR_0765 [endoplasmic reticulum] + 0.0015694 prot_Q9NY97 [extracellular] => H+ [endoplasmic reticulum] + LacCer pool [endoplasmic reticulum] + UDP [endoplasmic reticulum]
   Genes: B3GNT2

287. (No33)
   pmet_HMR_0765 [endoplasmic reticulum] + 5.4616e-08 prot_Q9Y5Z6 [extracellular] => H+ [endoplasmic reticulum] + LacCer pool [endoplasmic reticulum] + UDP [endoplasmic reticulum]
   Genes: B3GALT1

288. (No34)
   pmet_HMR_0765 [endoplasmic reticulum] + 5.4616e-08 prot_Q9Y231 [extracellular] => H+ [endoplasmic reticulum] + LacCer pool [endoplasmic reticulum] + UDP [endoplasmic reticulum]
   Genes: FUT9

289. (No35)
   pmet_HMR_0765 [endoplasmic reticulum] + 5.4616e-08 prot_Q6P4F1 [extracellular] => H+ [endoplasmic reticulum] + LacCer pool [endoplasmic reticulum] + UDP [endoplasmic reticulum]
   Genes: POFUT3

290. (No36)
   pmet_HMR_0765 [endoplasmic reticulum] + 5.4616e-08 prot_Q67FW5 [extracellular] => H+ [endoplasmic reticulum] + LacCer pool [endoplasmic reticulum] + UDP [endoplasmic reticulum]
   Genes: QTGAL

291. (No37)
   pmet_HMR_0765 [endoplasmic reticulum] + 0.0015694 prot_Q9C0J1 [extracellular] => H+ [endoplasmic reticulum] + LacCer pool [endoplasmic reticulum] + UDP [endoplasmic reticulum]
   Genes: B3GNT4

292. (No38)
   pmet_HMR_0765 [endoplasmic reticulum] + 5.4616e-08 prot_Q9BYG0 [extracellular] => H+ [endoplasmic reticulum] + LacCer pool [endoplasmic reticulum] + UDP [endoplasmic reticulum]
   Genes: B3GNT5

293. (No39)
   pmet_HMR_0765 [endoplasmic reticulum] + 5.4616e-08 prot_Q7Z7M8 [extracellular] => H+ [endoplasmic reticulum] + LacCer pool [endoplasmic reticulum] + UDP [endoplasmic reticulum]
   Genes: B3GNT8

294. (No40)
   pmet_HMR_0765 [endoplasmic reticulum] + 0.0015694 prot_Q9Y2A9 [extracellular] => H+ [endoplasmic reticulum] + LacCer pool [endoplasmic reticulum] + UDP [endoplasmic reticulum]
   Genes: B3GNT3

295. (No41)
   pmet_HMR_0765 [endoplasmic reticulum] + 5.4616e-08 prot_Q11130 [extracellular] => H+ [endoplasmic reticulum] + LacCer pool [endoplasmic reticulum] + UDP [endoplasmic reticulum]
   Genes: FUT7

296. (No42)
   pmet_HMR_0765 [endoplasmic reticulum] + 5.4616e-08 prot_Q76KP1 [extracellular] => H+ [endoplasmic reticulum] + LacCer pool [endoplasmic reticulum] + UDP [endoplasmic reticulum]
   Genes: B4GALNT4

297. (No43)
   pmet_HMR_0765 [endoplasmic reticulum] + 5.4616e-08 prot_Q9Y2C3 [extracellular] => H+ [endoplasmic reticulum] + LacCer pool [endoplasmic reticulum] + UDP [endoplasmic reticulum]
   Genes: B3GALT5

298. (No44)
   pmet_HMR_0765 [endoplasmic reticulum] + 5.4616e-08 prot_Q6Y288 [extracellular] => H+ [endoplasmic reticulum] + LacCer pool [endoplasmic reticulum] + UDP [endoplasmic reticulum]
   Genes: B3GLCT

299. (No45)
   pmet_HMR_0765 [endoplasmic reticulum] + 5.4616e-08 prot_Q6GMV1 [extracellular] => H+ [endoplasmic reticulum] + LacCer pool [endoplasmic reticulum] + UDP [endoplasmic reticulum]
   Genes: ENSG00000189366

300. (No46)
   pmet_HMR_0765 [endoplasmic reticulum] + 5.4616e-08 prot_P22083 [extracellular] => H+ [endoplasmic reticulum] + LacCer pool [endoplasmic reticulum] + UDP [endoplasmic reticulum]
   Genes: FUT4

301. (No47)
   pmet_HMR_0765 [endoplasmic reticulum] + 5.4616e-08 prot_Q495W5 [extracellular] => H+ [endoplasmic reticulum] + LacCer pool [endoplasmic reticulum] + UDP [endoplasmic reticulum]
   Genes: POFUT4

302. (No48)
   3.9739 prot_Q6ZMB0 [extracellular] + pmet_HMR_0765 [endoplasmic reticulum] => H+ [endoplasmic reticulum] + LacCer pool [endoplasmic reticulum] + UDP [endoplasmic reticulum]
   Genes: B3GNT6

303. (No49)
   pmet_HMR_0765 [endoplasmic reticulum] + 5.4616e-08 prot_Q7Z4J2 [extracellular] => H+ [endoplasmic reticulum] + LacCer pool [endoplasmic reticulum] + UDP [endoplasmic reticulum]
   Genes: GLT6D1

304. (No50)
   pmet_HMR_0765 [endoplasmic reticulum] + 5.4616e-08 prot_A6NG13 [extracellular] => H+ [endoplasmic reticulum] + LacCer pool [endoplasmic reticulum] + UDP [endoplasmic reticulum]
   Genes: MGAT4D

305. Sphingomyelin Synthase
   ceramide pool + PC-LD pool => SM pool + 1,2-diacylglycerol-LD-PC pool  (nucleus)

306. Neutral Sphingomyelinase (No1)
   H2O [nucleus] + SM pool [nucleus] + 6.193e-07 prot_Q9NY59 [extracellular] => H+ [nucleus] + ceramide pool [nucleus] + phosphocholine [nucleus]
   Genes: SMPD3

307. (arm)
   ceramide pool + CoA + H+ => pmet_HMR_0733  (Golgi apparatus)
   Genes: ASAH1 or ACER1 or ACER2 or ASAH2

308. (No1)
   3.0466e-05 prot_Q13510 [extracellular] + pmet_HMR_0733 [Golgi apparatus] => sphingosine [Golgi apparatus] + acyl-CoA pool [Golgi apparatus]
   Genes: ASAH1

309. (No2)
   3.0466e-05 prot_Q8TDN7 [extracellular] + pmet_HMR_0733 [Golgi apparatus] => sphingosine [Golgi apparatus] + acyl-CoA pool [Golgi apparatus]
   Genes: ACER1

310. (No3)
   3.0466e-05 prot_Q5QJU3 [extracellular] + pmet_HMR_0733 [Golgi apparatus] => sphingosine [Golgi apparatus] + acyl-CoA pool [Golgi apparatus]
   Genes: ACER2

311. (No4)
   3.0466e-05 prot_Q9NR71 [extracellular] + pmet_HMR_0733 [Golgi apparatus] => sphingosine [Golgi apparatus] + acyl-CoA pool [Golgi apparatus]
   Genes: ASAH2

312. (arm)
   ceramide pool + PC-LD pool => pmet_HMR_0735  (Golgi apparatus)
   Genes: SGMS2 or SGMS1

313. (No1)
   pmet_HMR_0735 [Golgi apparatus] + 0.00017921 prot_Q8NHU3 [extracellular] => SM pool [Golgi apparatus] + 1,2-diacylglycerol-LD-PC pool [Golgi apparatus]
   Genes: SGMS2

314. (No1)
   H2O [Golgi apparatus] + SM pool [Golgi apparatus] + 6.193e-07 prot_Q9NY59 [extracellular] => ceramide pool [Golgi apparatus] + H+ [Golgi apparatus] + phosphocholine [Golgi apparatus]
   Genes: SMPD3

315. (No2)
   pmet_HMR_0735 [Golgi apparatus] + 0.00017921 prot_Q86VZ5 [extracellular] => SM pool [Golgi apparatus] + 1,2-diacylglycerol-LD-PC pool [Golgi apparatus]
   Genes: SGMS1

316. (No51)
   pmet_HMR_0765 [endoplasmic reticulum] + 5.4616e-08 prot_Q6UX72 [extracellular] => H+ [endoplasmic reticulum] + LacCer pool [endoplasmic reticulum] + UDP [endoplasmic reticulum]
   Genes: B3GNT9

317. (No52)
   pmet_HMR_0765 [endoplasmic reticulum] + 5.4616e-08 prot_C9J202 [extracellular] => H+ [endoplasmic reticulum] + LacCer pool [endoplasmic reticulum] + UDP [endoplasmic reticulum]
   Genes: ALG1L2